A KEGG organism pathway
Organism: Mustela putorius furo (domestic ferret) (Eukaryotes > Animals > Mammals > Carnivora) (part 1 of 14)
Derived from the reference map by orthology, which does not show that the pathway is active here.

Reaction sequence 1
1. Acetyl-[acyl-carrier protein] + Malonyl-[acyl-carrier protein] <=> Acetoacetyl-[acp]. Acetyl-[acyl-carrier protein] + Malonyl-[acyl-carrier protein] <=> Acetoacetyl-[acp] + CO2 + Acyl-carrier protein (R04355, EC 2.3.1.179, 2.3.1.85). Catalysed by fatty acid synthase, animal type: FASN (101693535); 3-oxoacyl-[acyl-carrier-protein] synthase II: OXSM (101670013).
2. Acetoacetyl-[acp] <=> (3R)-3-Hydroxybutanoyl-[acyl-carrier protein]. (3R)-3-Hydroxybutanoyl-[acyl-carrier protein] + NADP+ <=> Acetoacetyl-[acp] + NADPH + H+ (R04533, EC 2.3.1.85, 1.1.1.-). Catalysed by fatty acid synthase, animal type: FASN; carbonyl reductase 4 / 3-oxoacyl-[acyl-carrier protein] reductase beta subunit: CBR4 (101684055).
3. (3R)-3-Hydroxybutanoyl-[acyl-carrier protein] <=> But-2-enoyl-[acyl-carrier protein]. (3R)-3-Hydroxybutanoyl-[acyl-carrier protein] <=> But-2-enoyl-[acyl-carrier protein] + H2O (R04428, EC 2.3.1.85). Catalysed by fatty acid synthase, animal type: FASN.
4. But-2-enoyl-[acyl-carrier protein] <=> Butyryl-[acp]. Butyryl-[acp] + NADP+ <=> But-2-enoyl-[acyl-carrier protein] + NADPH + H+ (R04430, EC 2.3.1.85, 1.3.1.-). Catalysed by fatty acid synthase, animal type: FASN; mitochondrial enoyl-[acyl-carrier protein] reductase / trans-2-enoyl-CoA reductase: MECR (101671673).
5. Butyryl-[acp] + Malonyl-[acyl-carrier protein] <=> 3-Oxohexanoyl-[acp]. Butyryl-[acp] + Malonyl-[acyl-carrier protein] <=> 3-Oxohexanoyl-[acp] + CO2 + Acyl-carrier protein (R04952, EC 2.3.1.179, 2.3.1.85). Catalysed by fatty acid synthase, animal type: FASN; 3-oxoacyl-[acyl-carrier-protein] synthase II: OXSM.
6. 3-Oxohexanoyl-[acp] <=> (3R)-3-Hydroxyhexanoyl-[acyl-carrier protein]. (3R)-3-Hydroxyhexanoyl-[acyl-carrier protein] + NADP+ <=> 3-Oxohexanoyl-[acp] + NADPH + H+ (R04953, EC 2.3.1.85, 1.1.1.-). Catalysed by fatty acid synthase, animal type: FASN; carbonyl reductase 4 / 3-oxoacyl-[acyl-carrier protein] reductase beta subunit: CBR4.
7. (3R)-3-Hydroxyhexanoyl-[acyl-carrier protein] <=> trans-Hex-2-enoyl-[acp]. (3R)-3-Hydroxyhexanoyl-[acyl-carrier protein] <=> trans-Hex-2-enoyl-[acp] + H2O (R04954, EC 2.3.1.85). Catalysed by fatty acid synthase, animal type: FASN.
8. trans-Hex-2-enoyl-[acp] <=> Hexanoyl-[acp]. Hexanoyl-[acp] + NADP+ <=> trans-Hex-2-enoyl-[acp] + NADPH + H+ (R04956, EC 2.3.1.85, 1.3.1.-). Catalysed by fatty acid synthase, animal type: FASN; mitochondrial enoyl-[acyl-carrier protein] reductase / trans-2-enoyl-CoA reductase: MECR.
9. Hexanoyl-[acp] + Malonyl-[acyl-carrier protein] <=> 3-Oxooctanoyl-[acp]. Hexanoyl-[acp] + Malonyl-[acyl-carrier protein] <=> 3-Oxooctanoyl-[acp] + CO2 + Acyl-carrier protein (R04957, EC 2.3.1.179, 2.3.1.85). Catalysed by fatty acid synthase, animal type: FASN; 3-oxoacyl-[acyl-carrier-protein] synthase II: OXSM.
10. 3-Oxooctanoyl-[acp] <=> (3R)-3-Hydroxyoctanoyl-[acyl-carrier protein]. (3R)-3-Hydroxyoctanoyl-[acyl-carrier protein] + NADP+ <=> 3-Oxooctanoyl-[acp] + NADPH + H+ (R04536, EC 2.3.1.85, 1.1.1.-). Catalysed by fatty acid synthase, animal type: FASN; carbonyl reductase 4 / 3-oxoacyl-[acyl-carrier protein] reductase beta subunit: CBR4.
11. (3R)-3-Hydroxyoctanoyl-[acyl-carrier protein] <=> trans-Oct-2-enoyl-[acp]. (3R)-3-Hydroxyoctanoyl-[acyl-carrier protein] <=> trans-Oct-2-enoyl-[acp] + H2O (R04537, EC 2.3.1.85). Catalysed by fatty acid synthase, animal type: FASN.
12. trans-Oct-2-enoyl-[acp] <=> Octanoyl-[acp]. Octanoyl-[acp] + NADP+ <=> trans-Oct-2-enoyl-[acp] + NADPH + H+ (R04959, EC 2.3.1.85, 1.3.1.-). Catalysed by fatty acid synthase, animal type: FASN; mitochondrial enoyl-[acyl-carrier protein] reductase / trans-2-enoyl-CoA reductase: MECR.
13. Octanoyl-[acp] + Malonyl-[acyl-carrier protein] <=> 3-Oxodecanoyl-[acp]. Octanoyl-[acp] + Malonyl-[acyl-carrier protein] <=> 3-Oxodecanoyl-[acp] + CO2 + Acyl-carrier protein (R04960, EC 2.3.1.179, 2.3.1.85). Catalysed by fatty acid synthase, animal type: FASN; 3-oxoacyl-[acyl-carrier-protein] synthase II: OXSM.
14. 3-Oxodecanoyl-[acp] <=> (3R)-3-Hydroxydecanoyl-[acyl-carrier protein]. (3R)-3-Hydroxydecanoyl-[acyl-carrier protein] + NADP+ <=> 3-Oxodecanoyl-[acp] + NADPH (R04534, EC 2.3.1.85, 1.1.1.-). Catalysed by fatty acid synthase, animal type: FASN; carbonyl reductase 4 / 3-oxoacyl-[acyl-carrier protein] reductase beta subunit: CBR4.
15. (3R)-3-Hydroxydecanoyl-[acyl-carrier protein] <=> trans-Dec-2-enoyl-[acp]. (3R)-3-Hydroxydecanoyl-[acyl-carrier protein] <=> trans-Dec-2-enoyl-[acp] + H2O (R04535, EC 2.3.1.85). Catalysed by fatty acid synthase, animal type: FASN.
16. trans-Dec-2-enoyl-[acp] <=> Decanoyl-[acp]. Decanoyl-[acp] + NADP+ <=> trans-Dec-2-enoyl-[acp] + NADPH + H+ (R04962, EC 2.3.1.85, 1.3.1.-). Catalysed by fatty acid synthase, animal type: FASN; mitochondrial enoyl-[acyl-carrier protein] reductase / trans-2-enoyl-CoA reductase: MECR.
17. Decanoyl-[acp] + Malonyl-[acyl-carrier protein] <=> 3-Oxododecanoyl-[acp]. Decanoyl-[acp] + Malonyl-[acyl-carrier protein] <=> 3-Oxododecanoyl-[acp] + CO2 + Acyl-carrier protein (R04963, EC 2.3.1.179, 2.3.1.85). Catalysed by fatty acid synthase, animal type: FASN; 3-oxoacyl-[acyl-carrier-protein] synthase II: OXSM.
18. 3-Oxododecanoyl-[acp] <=> (3R)-3-Hydroxydodecanoyl-[acyl-carrier protein]. (3R)-3-Hydroxydodecanoyl-[acyl-carrier protein] + NADP+ <=> 3-Oxododecanoyl-[acp] + NADPH + H+ (R04964, EC 2.3.1.85, 1.1.1.-). Catalysed by fatty acid synthase, animal type: FASN; carbonyl reductase 4 / 3-oxoacyl-[acyl-carrier protein] reductase beta subunit: CBR4.
19. (3R)-3-Hydroxydodecanoyl-[acyl-carrier protein] <=> trans-Dodec-2-enoyl-[acp]. (3R)-3-Hydroxydodecanoyl-[acyl-carrier protein] <=> trans-Dodec-2-enoyl-[acp] + H2O (R04965, EC 2.3.1.85). Catalysed by fatty acid synthase, animal type: FASN.
20. trans-Dodec-2-enoyl-[acp] <=> Dodecanoyl-[acyl-carrier protein]. Dodecanoyl-[acyl-carrier protein] + NADP+ <=> trans-Dodec-2-enoyl-[acp] + NADPH + H+ (R04725, EC 2.3.1.85, 1.3.1.-). Catalysed by fatty acid synthase, animal type: FASN; mitochondrial enoyl-[acyl-carrier protein] reductase / trans-2-enoyl-CoA reductase: MECR.
21. Dodecanoyl-[acyl-carrier protein] + Malonyl-[acyl-carrier protein] <=> 3-Oxotetradecanoyl-[acp]. Dodecanoyl-[acyl-carrier protein] + Malonyl-[acyl-carrier protein] <=> 3-Oxotetradecanoyl-[acp] + CO2 + Acyl-carrier protein (R04726, EC 2.3.1.179, 2.3.1.85). Catalysed by fatty acid synthase, animal type: FASN; 3-oxoacyl-[acyl-carrier-protein] synthase II: OXSM.
22. 3-Oxotetradecanoyl-[acp] <=> (3R)-3-Hydroxytetradecanoyl-[acyl-carrier protein]. (3R)-3-Hydroxytetradecanoyl-[acyl-carrier protein] + NADP+ <=> 3-Oxotetradecanoyl-[acp] + NADPH + H+ (R04566, EC 2.3.1.85, 1.1.1.-). Catalysed by fatty acid synthase, animal type: FASN; carbonyl reductase 4 / 3-oxoacyl-[acyl-carrier protein] reductase beta subunit: CBR4.
23. (3R)-3-Hydroxytetradecanoyl-[acyl-carrier protein] <=> trans-Tetradec-2-enoyl-[acp]. (3R)-3-Hydroxytetradecanoyl-[acyl-carrier protein] <=> trans-Tetradec-2-enoyl-[acp] + H2O (R04568, EC 2.3.1.85). Catalysed by fatty acid synthase, animal type: FASN.
24. trans-Tetradec-2-enoyl-[acp] <=> Tetradecanoyl-[acp]. Tetradecanoyl-[acp] + NADP+ <=> trans-Tetradec-2-enoyl-[acp] + NADPH + H+ (R04967, EC 2.3.1.85, 1.3.1.-). Catalysed by fatty acid synthase, animal type: FASN; mitochondrial enoyl-[acyl-carrier protein] reductase / trans-2-enoyl-CoA reductase: MECR.
25. Tetradecanoyl-[acp] + Malonyl-[acyl-carrier protein] <=> 3-Oxohexadecanoyl-[acp]. Tetradecanoyl-[acp] + Malonyl-[acyl-carrier protein] <=> 3-Oxohexadecanoyl-[acp] + CO2 + Acyl-carrier protein (R04968, EC 2.3.1.179, 2.3.1.85). Catalysed by fatty acid synthase, animal type: FASN; 3-oxoacyl-[acyl-carrier-protein] synthase II: OXSM.
26. 3-Oxohexadecanoyl-[acp] <=> (3R)-3-Hydroxypalmitoyl-[acyl-carrier protein]. (3R)-3-Hydroxypalmitoyl-[acyl-carrier protein] + NADP+ <=> 3-Oxohexadecanoyl-[acp] + NADPH + H+ (R04543, EC 2.3.1.85, 1.1.1.-). Catalysed by fatty acid synthase, animal type: FASN; carbonyl reductase 4 / 3-oxoacyl-[acyl-carrier protein] reductase beta subunit: CBR4.
27. (3R)-3-Hydroxypalmitoyl-[acyl-carrier protein] <=> trans-Hexadec-2-enoyl-[acp]. (3R)-3-Hydroxypalmitoyl-[acyl-carrier protein] <=> trans-Hexadec-2-enoyl-[acp] + H2O (R04544, EC 2.3.1.85). Catalysed by fatty acid synthase, animal type: FASN.
28. trans-Hexadec-2-enoyl-[acp] <=> Hexadecanoyl-[acp]. Hexadecanoyl-[acp] + NADP+ <=> trans-Hexadec-2-enoyl-[acp] + NADPH + H+ (R04970, EC 2.3.1.85, 1.3.1.-). Catalysed by fatty acid synthase, animal type: FASN; mitochondrial enoyl-[acyl-carrier protein] reductase / trans-2-enoyl-CoA reductase: MECR.

Reaction sequence 2
1. Palmitoyl-CoA <=> trans-Hexadec-2-enoyl-CoA. Palmitoyl-CoA + FAD <=> trans-Hexadec-2-enoyl-CoA + FADH2 (R01279, EC 1.3.3.6, 1.3.8.7, 1.3.8.8, 1.3.8.9). Catalysed by acyl-CoA oxidase: ACOX1 (101670505), ACOX3 (101674679); acyl-CoA dehydrogenase: ACADM (101685527); long-chain-acyl-CoA dehydrogenase: ACADL (101676763); very long chain acyl-CoA dehydrogenase: ACADVL (101679496).
2. trans-Hexadec-2-enoyl-CoA <=> (S)-3-Hydroxyhexadecanoyl-CoA. (S)-3-Hydroxyhexadecanoyl-CoA <=> trans-Hexadec-2-enoyl-CoA + H2O (R04738, EC 4.2.1.17). Catalysed by enoyl-CoA hydratase: ECHS1 (101688396); enoyl-CoA hydratase / 3-hydroxyacyl-CoA dehydrogenase / 3,2-trans-enoyl-CoA isomerase: EHHADH (101685945); enoyl-CoA hydratase / long-chain 3-hydroxyacyl-CoA dehydrogenase: HADHA (101690570).
3. (S)-3-Hydroxyhexadecanoyl-CoA <=> 3-Oxopalmitoyl-CoA. (S)-3-Hydroxyhexadecanoyl-CoA + NAD+ <=> 3-Oxopalmitoyl-CoA + NADH + H+ (R04737, EC 1.1.1.211, 1.1.1.35). Catalysed by 3-hydroxyacyl-CoA dehydrogenase: HADH (101690625); enoyl-CoA hydratase / 3-hydroxyacyl-CoA dehydrogenase / 3,2-trans-enoyl-CoA isomerase: EHHADH; enoyl-CoA hydratase / long-chain 3-hydroxyacyl-CoA dehydrogenase: HADHA.
4. 3-Oxopalmitoyl-CoA <=> Tetradecanoyl-CoA + Acetyl-CoA. Tetradecanoyl-CoA + Acetyl-CoA <=> CoA + 3-Oxopalmitoyl-CoA (R03991, EC 2.3.1.16). Catalysed by acetyl-CoA acyltransferase 2: ACAA2 (101687319); acetyl-CoA acyltransferase: HADHB (101690106); acetyl-CoA acyltransferase 1: ACAA1 (101693859).
5. Tetradecanoyl-CoA <=> trans-Tetradec-2-enoyl-CoA. Tetradecanoyl-CoA + FAD <=> trans-Tetradec-2-enoyl-CoA + FADH2 (R03990, EC 1.3.3.6, 1.3.8.7, 1.3.8.8, 1.3.8.9). Catalysed by acyl-CoA oxidase: ACOX1, ACOX3; acyl-CoA dehydrogenase: ACADM; long-chain-acyl-CoA dehydrogenase: ACADL; very long chain acyl-CoA dehydrogenase: ACADVL.
6. trans-Tetradec-2-enoyl-CoA <=> (S)-3-Hydroxytetradecanoyl-CoA. (S)-3-Hydroxytetradecanoyl-CoA <=> trans-Tetradec-2-enoyl-CoA + H2O (R04740, EC 4.2.1.17). Catalysed by enoyl-CoA hydratase: ECHS1; enoyl-CoA hydratase / 3-hydroxyacyl-CoA dehydrogenase / 3,2-trans-enoyl-CoA isomerase: EHHADH; enoyl-CoA hydratase / long-chain 3-hydroxyacyl-CoA dehydrogenase: HADHA.
7. (S)-3-Hydroxytetradecanoyl-CoA <=> 3-Oxotetradecanoyl-CoA. (S)-3-Hydroxytetradecanoyl-CoA + NAD+ <=> 3-Oxotetradecanoyl-CoA + NADH (R04739, EC 1.1.1.211, 1.1.1.35). Catalysed by 3-hydroxyacyl-CoA dehydrogenase: HADH; enoyl-CoA hydratase / 3-hydroxyacyl-CoA dehydrogenase / 3,2-trans-enoyl-CoA isomerase: EHHADH; enoyl-CoA hydratase / long-chain 3-hydroxyacyl-CoA dehydrogenase: HADHA.
8. 3-Oxotetradecanoyl-CoA <=> Lauroyl-CoA + Acetyl-CoA. Lauroyl-CoA + Acetyl-CoA <=> CoA + 3-Oxotetradecanoyl-CoA (R03858, EC 2.3.1.16). Catalysed by acetyl-CoA acyltransferase 2: ACAA2; acetyl-CoA acyltransferase: HADHB; acetyl-CoA acyltransferase 1: ACAA1.
9. Lauroyl-CoA <=> 2-trans-Dodecenoyl-CoA. Lauroyl-CoA + FAD <=> 2-trans-Dodecenoyl-CoA + FADH2 (R03857, EC 1.3.3.6, 1.3.8.7, 1.3.8.8). Catalysed by acyl-CoA oxidase: ACOX1, ACOX3; acyl-CoA dehydrogenase: ACADM; long-chain-acyl-CoA dehydrogenase: ACADL.
10. 2-trans-Dodecenoyl-CoA <=> (S)-3-Hydroxydodecanoyl-CoA. (S)-3-Hydroxydodecanoyl-CoA <=> 2-trans-Dodecenoyl-CoA + H2O (R04170, EC 4.2.1.17). Catalysed by enoyl-CoA hydratase: ECHS1; enoyl-CoA hydratase / 3-hydroxyacyl-CoA dehydrogenase / 3,2-trans-enoyl-CoA isomerase: EHHADH; enoyl-CoA hydratase / long-chain 3-hydroxyacyl-CoA dehydrogenase: HADHA.
11. (S)-3-Hydroxydodecanoyl-CoA <=> 3-Oxododecanoyl-CoA. (S)-3-Hydroxydodecanoyl-CoA + NAD+ <=> 3-Oxododecanoyl-CoA + NADH + H+ (R04741, EC 1.1.1.211, 1.1.1.35). Catalysed by 3-hydroxyacyl-CoA dehydrogenase: HADH; enoyl-CoA hydratase / 3-hydroxyacyl-CoA dehydrogenase / 3,2-trans-enoyl-CoA isomerase: EHHADH; enoyl-CoA hydratase / long-chain 3-hydroxyacyl-CoA dehydrogenase: HADHA.
12. 3-Oxododecanoyl-CoA <=> Decanoyl-CoA + Acetyl-CoA. Decanoyl-CoA + Acetyl-CoA <=> CoA + 3-Oxododecanoyl-CoA (R04742, EC 2.3.1.16). Catalysed by acetyl-CoA acyltransferase 2: ACAA2; acetyl-CoA acyltransferase: HADHB; acetyl-CoA acyltransferase 1: ACAA1.
13. Decanoyl-CoA <=> trans-Dec-2-enoyl-CoA. Decanoyl-CoA + FAD <=> trans-Dec-2-enoyl-CoA + FADH2 (R04754, EC 1.3.3.6, 1.3.8.7, 1.3.8.8). Catalysed by acyl-CoA oxidase: ACOX1, ACOX3; acyl-CoA dehydrogenase: ACADM; long-chain-acyl-CoA dehydrogenase: ACADL.
14. trans-Dec-2-enoyl-CoA <=> (S)-Hydroxydecanoyl-CoA. (S)-Hydroxydecanoyl-CoA <=> trans-Dec-2-enoyl-CoA + H2O (R04744, EC 4.2.1.17). Catalysed by enoyl-CoA hydratase: ECHS1; enoyl-CoA hydratase / 3-hydroxyacyl-CoA dehydrogenase / 3,2-trans-enoyl-CoA isomerase: EHHADH; enoyl-CoA hydratase / long-chain 3-hydroxyacyl-CoA dehydrogenase: HADHA.
15. (S)-Hydroxydecanoyl-CoA <=> 3-Oxodecanoyl-CoA. (S)-Hydroxydecanoyl-CoA + NAD+ <=> 3-Oxodecanoyl-CoA + NADH + H+ (R04743, EC 1.1.1.211, 1.1.1.35). Catalysed by 3-hydroxyacyl-CoA dehydrogenase: HADH; enoyl-CoA hydratase / 3-hydroxyacyl-CoA dehydrogenase / 3,2-trans-enoyl-CoA isomerase: EHHADH; enoyl-CoA hydratase / long-chain 3-hydroxyacyl-CoA dehydrogenase: HADHA.
16. 3-Oxodecanoyl-CoA <=> Octanoyl-CoA + Acetyl-CoA. Octanoyl-CoA + Acetyl-CoA <=> CoA + 3-Oxodecanoyl-CoA (R03778, EC 2.3.1.16). Catalysed by acetyl-CoA acyltransferase 2: ACAA2; acetyl-CoA acyltransferase: HADHB; acetyl-CoA acyltransferase 1: ACAA1.
17. Octanoyl-CoA <=> trans-Oct-2-enoyl-CoA. Octanoyl-CoA + FAD <=> trans-Oct-2-enoyl-CoA + FADH2 (R03777, EC 1.3.3.6, 1.3.8.7, 1.3.8.8). Catalysed by acyl-CoA oxidase: ACOX1, ACOX3; acyl-CoA dehydrogenase: ACADM; long-chain-acyl-CoA dehydrogenase: ACADL.
18. trans-Oct-2-enoyl-CoA <=> (S)-3-Hydroxyoctanoyl-CoA. (S)-3-Hydroxyoctanoyl-CoA <=> trans-Oct-2-enoyl-CoA + H2O (R04746, EC 4.2.1.17). Catalysed by enoyl-CoA hydratase: ECHS1; enoyl-CoA hydratase / 3-hydroxyacyl-CoA dehydrogenase / 3,2-trans-enoyl-CoA isomerase: EHHADH; enoyl-CoA hydratase / long-chain 3-hydroxyacyl-CoA dehydrogenase: HADHA.
19. (S)-3-Hydroxyoctanoyl-CoA <=> 3-Oxooctanoyl-CoA. (S)-3-Hydroxyoctanoyl-CoA + NAD+ <=> 3-Oxooctanoyl-CoA + NADH + H+ (R04745, EC 1.1.1.211, 1.1.1.35). Catalysed by 3-hydroxyacyl-CoA dehydrogenase: HADH; enoyl-CoA hydratase / 3-hydroxyacyl-CoA dehydrogenase / 3,2-trans-enoyl-CoA isomerase: EHHADH; enoyl-CoA hydratase / long-chain 3-hydroxyacyl-CoA dehydrogenase: HADHA.
20. 3-Oxooctanoyl-CoA <=> Hexanoyl-CoA + Acetyl-CoA. Hexanoyl-CoA + Acetyl-CoA <=> CoA + 3-Oxooctanoyl-CoA (R04747, EC 2.3.1.16). Catalysed by acetyl-CoA acyltransferase 2: ACAA2; acetyl-CoA acyltransferase: HADHB; acetyl-CoA acyltransferase 1: ACAA1.
21. Hexanoyl-CoA <=> trans-Hex-2-enoyl-CoA. Hexanoyl-CoA + FAD <=> trans-Hex-2-enoyl-CoA + FADH2 (R04751, EC 1.3.3.6, 1.3.8.1, 1.3.8.5, 1.3.8.7, 1.3.8.8). Catalysed by acyl-CoA oxidase: ACOX1, ACOX3; butyryl-CoA dehydrogenase: ACADS (101683366); acyl-CoA dehydrogenase: ACADM; long-chain-acyl-CoA dehydrogenase: ACADL; short-chain 2-methylacyl-CoA dehydrogenase: ACADSB (101674215).
22. trans-Hex-2-enoyl-CoA <=> (S)-Hydroxyhexanoyl-CoA. (S)-Hydroxyhexanoyl-CoA <=> trans-Hex-2-enoyl-CoA + H2O (R04749, EC 4.2.1.17). Catalysed by enoyl-CoA hydratase: ECHS1; enoyl-CoA hydratase / 3-hydroxyacyl-CoA dehydrogenase / 3,2-trans-enoyl-CoA isomerase: EHHADH; enoyl-CoA hydratase / long-chain 3-hydroxyacyl-CoA dehydrogenase: HADHA.
23. (S)-Hydroxyhexanoyl-CoA <=> 3-Oxohexanoyl-CoA. (S)-Hydroxyhexanoyl-CoA + NAD+ <=> 3-Oxohexanoyl-CoA + NADH + H+ (R04748, EC 1.1.1.211, 1.1.1.35). Catalysed by 3-hydroxyacyl-CoA dehydrogenase: HADH; enoyl-CoA hydratase / 3-hydroxyacyl-CoA dehydrogenase / 3,2-trans-enoyl-CoA isomerase: EHHADH; enoyl-CoA hydratase / long-chain 3-hydroxyacyl-CoA dehydrogenase: HADHA.
24. 3-Oxohexanoyl-CoA <=> Butanoyl-CoA + Acetyl-CoA. Acetyl-CoA + Butanoyl-CoA <=> CoA + 3-Oxohexanoyl-CoA (R01177, EC 2.3.1.16, 2.3.1.9). Catalysed by acetyl-CoA C-acetyltransferase: ACAT1 (101675257), ACAT2 (101676876); acetyl-CoA acyltransferase 2: ACAA2; acetyl-CoA acyltransferase: HADHB; acetyl-CoA acyltransferase 1: ACAA1.
25. Butanoyl-CoA <=> Crotonoyl-CoA. Butanoyl-CoA + FAD <=> FADH2 + Crotonoyl-CoA (R01175, EC 1.3.3.6, 1.3.8.1, 1.3.8.7). Catalysed by acyl-CoA oxidase: ACOX1, ACOX3; butyryl-CoA dehydrogenase: ACADS; acyl-CoA dehydrogenase: ACADM; short-chain 2-methylacyl-CoA dehydrogenase: ACADSB.
26. Crotonoyl-CoA <=> (S)-3-Hydroxybutanoyl-CoA. (S)-3-Hydroxybutanoyl-CoA <=> Crotonoyl-CoA + H2O (R03026, EC 4.2.1.17). Catalysed by enoyl-CoA hydratase: ECHS1; enoyl-CoA hydratase / 3-hydroxyacyl-CoA dehydrogenase / 3,2-trans-enoyl-CoA isomerase: EHHADH; enoyl-CoA hydratase / long-chain 3-hydroxyacyl-CoA dehydrogenase: HADHA.
27. (S)-3-Hydroxybutanoyl-CoA <=> Acetoacetyl-CoA. (S)-3-Hydroxybutanoyl-CoA + NAD+ <=> Acetoacetyl-CoA + NADH + H+ (R01975, EC 1.1.1.35). Catalysed by 3-hydroxyacyl-CoA dehydrogenase: HADH; enoyl-CoA hydratase / 3-hydroxyacyl-CoA dehydrogenase / 3,2-trans-enoyl-CoA isomerase: EHHADH.
28. Acetoacetyl-CoA <=> Acetyl-CoA. 2 Acetyl-CoA <=> CoA + Acetoacetyl-CoA (R00238, EC 2.3.1.16, 2.3.1.9). Catalysed by acetyl-CoA C-acetyltransferase: ACAT1, ACAT2; acetyl-CoA acyltransferase 2: ACAA2; acetyl-CoA acyltransferase: HADHB; acetyl-CoA acyltransferase 1: ACAA1.

Reaction sequence 3
1. Acyl-CoA + Acetyl-CoA => 3-Oxoacyl-CoA. Acyl-CoA + Acetyl-CoA <=> CoA + 3-Oxoacyl-CoA (R00391, EC 2.3.1.16). Catalysed by acetyl-CoA acyltransferase 2: ACAA2; acetyl-CoA acyltransferase: HADHB.
2. 3-Oxoacyl-CoA => (3S)-3-Hydroxyacyl-CoA. (3S)-3-Hydroxyacyl-CoA + NAD+ <=> 3-Oxoacyl-CoA + NADH + H+ (R01778, EC 1.1.1.211, 1.1.1.35). Catalysed by 3-hydroxyacyl-CoA dehydrogenase: HADH; enoyl-CoA hydratase / long-chain 3-hydroxyacyl-CoA dehydrogenase: HADHA.
3. (3S)-3-Hydroxyacyl-CoA => trans-2,3-Dehydroacyl-CoA. (3S)-3-Hydroxyacyl-CoA <=> trans-2,3-Dehydroacyl-CoA + H2O (R02685, EC 4.2.1.17). Catalysed by enoyl-CoA hydratase: ECHS1; enoyl-CoA hydratase / long-chain 3-hydroxyacyl-CoA dehydrogenase: HADHA.
4. trans-2,3-Dehydroacyl-CoA => Acyl-CoA. Acyl-CoA + NADP+ <=> trans-2,3-Dehydroacyl-CoA + NADPH + H+ (R07162, EC 1.3.1.38). Catalysed by mitochondrial enoyl-[acyl-carrier protein] reductase / trans-2-enoyl-CoA reductase: MECR.
5. From the substrate of step 1: Butanoyl-CoA + Acetyl-CoA <=> 3-Oxohexanoyl-CoA. Reaction R01177 (ACAT1, ACAT2, ACAA2, HADHB, ACAA1), as in step 24 of reaction sequence 2.
6. 3-Oxohexanoyl-CoA <=> (S)-Hydroxyhexanoyl-CoA. Reaction R04748 (HADH, EHHADH, HADHA), as in step 23 of reaction sequence 2.
7. (S)-Hydroxyhexanoyl-CoA <=> trans-Hex-2-enoyl-CoA. Reaction R04749 (ECHS1, EHHADH, HADHA), as in step 22 of reaction sequence 2.
8. trans-Hex-2-enoyl-CoA <=> Hexanoyl-CoA. trans-Hex-2-enoyl-CoA + NADPH + H+ <=> Hexanoyl-CoA + NADP+ (R06985, EC 1.3.1.38). Catalysed by mitochondrial enoyl-[acyl-carrier protein] reductase / trans-2-enoyl-CoA reductase: MECR.
9. Hexanoyl-CoA + Acetyl-CoA <=> 3-Oxooctanoyl-CoA. Reaction R04747 (ACAA2, HADHB, ACAA1), as in step 20 of reaction sequence 2.
10. 3-Oxooctanoyl-CoA <=> (S)-3-Hydroxyoctanoyl-CoA. Reaction R04745 (HADH, EHHADH, HADHA), as in step 19 of reaction sequence 2.
11. (S)-3-Hydroxyoctanoyl-CoA <=> trans-Oct-2-enoyl-CoA. Reaction R04746 (ECHS1, EHHADH, HADHA), as in step 18 of reaction sequence 2.
12. trans-Oct-2-enoyl-CoA <=> Octanoyl-CoA. Octanoyl-CoA + NADP+ <=> trans-Oct-2-enoyl-CoA + NADPH + H+ (R03776, EC 1.3.1.38). Catalysed by mitochondrial enoyl-[acyl-carrier protein] reductase / trans-2-enoyl-CoA reductase: MECR.
13. Octanoyl-CoA + Acetyl-CoA <=> 3-Oxodecanoyl-CoA. Reaction R03778 (ACAA2, HADHB, ACAA1), as in step 16 of reaction sequence 2.
14. 3-Oxodecanoyl-CoA <=> (S)-Hydroxydecanoyl-CoA. Reaction R04743 (HADH, EHHADH, HADHA), as in step 15 of reaction sequence 2.
15. (S)-Hydroxydecanoyl-CoA <=> trans-Dec-2-enoyl-CoA. Reaction R04744 (ECHS1, EHHADH, HADHA), as in step 14 of reaction sequence 2.
16. trans-Dec-2-enoyl-CoA <=> Decanoyl-CoA. Decanoyl-CoA + NADP+ <=> trans-Dec-2-enoyl-CoA + NADPH + H+ (R04753, EC 1.3.1.38). Catalysed by mitochondrial enoyl-[acyl-carrier protein] reductase / trans-2-enoyl-CoA reductase: MECR.
17. Decanoyl-CoA + Acetyl-CoA <=> 3-Oxododecanoyl-CoA. Reaction R04742 (ACAA2, HADHB, ACAA1), as in step 12 of reaction sequence 2.
18. 3-Oxododecanoyl-CoA <=> (S)-3-Hydroxydodecanoyl-CoA. Reaction R04741 (HADH, EHHADH, HADHA), as in step 11 of reaction sequence 2.
19. (S)-3-Hydroxydodecanoyl-CoA <=> 2-trans-Dodecenoyl-CoA. Reaction R04170 (ECHS1, EHHADH, HADHA), as in step 10 of reaction sequence 2.
20. 2-trans-Dodecenoyl-CoA <=> Lauroyl-CoA. Lauroyl-CoA + NADP+ <=> 2-trans-Dodecenoyl-CoA + NADPH + H+ (R03856, EC 1.3.1.38). Catalysed by mitochondrial enoyl-[acyl-carrier protein] reductase / trans-2-enoyl-CoA reductase: MECR.
21. Lauroyl-CoA + Acetyl-CoA <=> 3-Oxotetradecanoyl-CoA. Reaction R03858 (ACAA2, HADHB, ACAA1), as in step 8 of reaction sequence 2.
22. 3-Oxotetradecanoyl-CoA <=> (S)-3-Hydroxytetradecanoyl-CoA. Reaction R04739 (HADH, EHHADH, HADHA), as in step 7 of reaction sequence 2.
23. (S)-3-Hydroxytetradecanoyl-CoA <=> trans-Tetradec-2-enoyl-CoA. Reaction R04740 (ECHS1, EHHADH, HADHA), as in step 6 of reaction sequence 2.
24. trans-Tetradec-2-enoyl-CoA <=> Tetradecanoyl-CoA. Tetradecanoyl-CoA + NADP+ <=> trans-Tetradec-2-enoyl-CoA + NADPH + H+ (R03989, EC 1.3.1.38). Catalysed by mitochondrial enoyl-[acyl-carrier protein] reductase / trans-2-enoyl-CoA reductase: MECR.
25. Tetradecanoyl-CoA + Acetyl-CoA <=> 3-Oxopalmitoyl-CoA. Reaction R03991 (ACAA2, HADHB, ACAA1), as in step 4 of reaction sequence 2.
26. 3-Oxopalmitoyl-CoA <=> (S)-3-Hydroxyhexadecanoyl-CoA. Reaction R04737 (HADH, EHHADH, HADHA), as in step 3 of reaction sequence 2.
27. (S)-3-Hydroxyhexadecanoyl-CoA <=> trans-Hexadec-2-enoyl-CoA. Reaction R04738 (ECHS1, EHHADH, HADHA), as in step 2 of reaction sequence 2.
28. trans-Hexadec-2-enoyl-CoA <=> Palmitoyl-CoA. Palmitoyl-CoA + NADP+ <=> trans-Hexadec-2-enoyl-CoA + NADPH + H+ (R01278, EC 1.3.1.38). Catalysed by mitochondrial enoyl-[acyl-carrier protein] reductase / trans-2-enoyl-CoA reductase: MECR.

Reaction sequence 4
1. trans,trans-Farnesyl diphosphate <=> Presqualene diphosphate. 2 trans,trans-Farnesyl diphosphate <=> Diphosphate + Presqualene diphosphate (R00702, EC 2.5.1.21). Catalysed by farnesyl-diphosphate farnesyltransferase: FDFT1 (101693986).
2. Presqualene diphosphate <=> Squalene. Presqualene diphosphate + NADPH + H+ <=> Diphosphate + Squalene + NADP+ (R02872, EC 2.5.1.21). Catalysed by farnesyl-diphosphate farnesyltransferase: FDFT1.
3. Squalene <=> (S)-2,3-Epoxysqualene. Squalene + Oxygen + [Reduced NADPH---hemoprotein reductase] <=> (S)-2,3-Epoxysqualene + [Oxidized NADPH---hemoprotein reductase] + H2O (R02874, EC 1.14.14.17). Catalysed by squalene monooxygenase: SQLE (101685937).
4. (S)-2,3-Epoxysqualene <=> Lanosterol (R03199, EC 5.4.99.7). Catalysed by lanosterol synthase: LSS (101694228).
5. Lanosterol <=> 4,4-Dimethyl-5alpha-cholesta-8,14,24-trien-3beta-ol. Lanosterol + 3 [Reduced NADPH---hemoprotein reductase] + 3 Oxygen <=> 4,4-Dimethyl-5alpha-cholesta-8,14,24-trien-3beta-ol + Formate + 3 [Oxidized NADPH---hemoprotein reductase] + 4 H2O (R05640, EC 1.14.14.154). Catalysed by sterol 14alpha-demethylase: 101671415.
6. 4,4-Dimethyl-5alpha-cholesta-8,14,24-trien-3beta-ol <=> 14-Demethyllanosterol. 14-Demethyllanosterol + NADP+ <=> 4,4-Dimethyl-5alpha-cholesta-8,14,24-trien-3beta-ol + NADPH + H+ (R05639, EC 1.3.1.70). Catalysed by Delta14-sterol reductase: TM7SF2 (101693076); Delta14-sterol reductase (lamin-B receptor): LBR (101681647).
7. 14-Demethyllanosterol <=> 4alpha-Methylzymosterol-4-carboxylate. 14-Demethyllanosterol + 6 Ferrocytochrome b5 + 3 Oxygen + 6 H+ <=> 4alpha-Methylzymosterol-4-carboxylate + 6 Ferricytochrome b5 + 4 H2O (R07509, EC 1.14.18.9). Catalysed by methylsterol monooxygenase: MSMO1 (101679369).
8. 4alpha-Methylzymosterol-4-carboxylate <=> 3-Keto-4-methylzymosterol. 4alpha-Methylzymosterol-4-carboxylate + NADP+ <=> 3-Keto-4-methylzymosterol + NADPH + H+ + CO2 (R07494, EC 1.1.1.170). Catalysed by sterol-4alpha-carboxylate 3-dehydrogenase (decarboxylating): NSDHL (101678660).
9. 3-Keto-4-methylzymosterol <=> 4alpha-Methylzymosterol. 3-Keto-4-methylzymosterol + NADPH + H+ <=> 4alpha-Methylzymosterol + NADP+ (R07495, EC 1.1.1.270). Catalysed by 17beta-estradiol 17-dehydrogenase / 3beta-hydroxysteroid 3-dehydrogenase: HSD17B7 (101689203).
10. 4alpha-Methylzymosterol <=> 4alpha-Carboxy-5alpha-cholesta-8,24-dien-3beta-ol. 4alpha-Methylzymosterol + 6 Ferrocytochrome b5 + 3 Oxygen + 6 H+ <=> 4alpha-Carboxy-5alpha-cholesta-8,24-dien-3beta-ol + 6 Ferricytochrome b5 + 4 H2O (R12403, EC 1.14.18.9). Catalysed by methylsterol monooxygenase: MSMO1.
11. 4alpha-Carboxy-5alpha-cholesta-8,24-dien-3beta-ol <=> Zymosterone. 4alpha-Carboxy-5alpha-cholesta-8,24-dien-3beta-ol + NADP+ <=> Zymosterone + NADPH + H+ + CO2 (R12404, EC 1.1.1.170). Catalysed by sterol-4alpha-carboxylate 3-dehydrogenase (decarboxylating): NSDHL.
12. Zymosterone <=> Zymosterol. Zymosterone + NADPH + H+ <=> Zymosterol + NADP+ (R12405, EC 1.1.1.270). Catalysed by 17beta-estradiol 17-dehydrogenase / 3beta-hydroxysteroid 3-dehydrogenase: HSD17B7.
13. Zymosterol <=> 5alpha-Cholest-8-en-3beta-ol. Zymosterol + NADPH + H+ <=> 5alpha-Cholest-8-en-3beta-ol + NADP+ (R07498, EC 1.3.1.72). Catalysed by Delta24-sterol reductase: DHCR24 (101672112).
14. 5alpha-Cholest-8-en-3beta-ol <=> Lathosterol. Lathosterol <=> 5alpha-Cholest-8-en-3beta-ol (R03353, EC 5.3.3.5). Catalysed by cholestenol Delta-isomerase: EBP (101671225).
15. Lathosterol <=> 7-Dehydrocholesterol. Lathosterol + 2 Ferrocytochrome b5 + Oxygen + 2 H+ <=> 7-Dehydrocholesterol + 2 Ferricytochrome b5 + 2 H2O (R07215, EC 1.14.19.20). Catalysed by Delta7-sterol 5-desaturase: SC5D (101683752).
16. 7-Dehydrocholesterol <=> Cholesterol. Cholesterol + NAD+ <=> 7-Dehydrocholesterol + NADH + H+ (R01451, EC 1.3.1.21). Catalysed by 7-dehydrocholesterol reductase: DHCR7 (101675119). Alternatively: Cholesterol + NADP+ <=> 7-Dehydrocholesterol + NADPH + H+ (R01456, EC 1.3.1.21). Catalysed by 7-dehydrocholesterol reductase: DHCR7.

Reaction sequence 5
1. Dolichyl phosphate <=> N-Acetyl-D-glucosaminyldiphosphodolichol. UDP-N-acetyl-alpha-D-glucosamine + Dolichyl phosphate <=> UMP + N-Acetyl-D-glucosaminyldiphosphodolichol (R05969, EC 2.7.8.15). Catalysed by UDP-N-acetylglucosamine--dolichyl-phosphate N-acetylglucosaminephosphotransferase: DPAGT1 (101692602).
2. N-Acetyl-D-glucosaminyldiphosphodolichol <=> N,N'-Chitobiosyldiphosphodolichol. UDP-N-acetyl-D-glucosamine + N-Acetyl-D-glucosaminyldiphosphodolichol <=> UDP + N,N'-Chitobiosyldiphosphodolichol (R05970, EC 2.4.1.141). Catalysed by beta-1,4-N-acetylglucosaminyltransferase: ALG13 (101690700); beta-1,4-N-acetylglucosaminyltransferase: ALG14 (101673664).
3. N,N'-Chitobiosyldiphosphodolichol <=> (GlcNAc)2 (Man)1 (PP-Dol)1. GDP-D-mannose + N,N'-Chitobiosyldiphosphodolichol <=> GDP + G00003 (R05972, EC 2.4.1.142). Catalysed by beta-1,4-mannosyltransferase: ALG1 (101681035).
4. (GlcNAc)2 (Man)1 (PP-Dol)1 <=> (GlcNAc)2 (Man)2 (PP-Dol)1. GDP-D-mannose + G00003 <=> GDP + G00004 (R05973, EC 2.4.1.132). Catalysed by alpha-1,3/alpha-1,6-mannosyltransferase: ALG2 (101691293).
5. (GlcNAc)2 (Man)2 (PP-Dol)1 <=> (GlcNAc)2 (Man)3 (PP-Dol)1. GDP-D-mannose + G00004 <=> GDP + G00005 (R06238, EC 2.4.1.257). Catalysed by alpha-1,3/alpha-1,6-mannosyltransferase: ALG2.
6. (GlcNAc)2 (Man)3 (PP-Dol)1 <=> (GlcNAc)2 (Man)4 (PP-Dol)1. G00005 + GDP-D-mannose <=> G10526 + GDP (R06127, EC 2.4.1.131). Catalysed by alpha-1,2-mannosyltransferase: ALG11 (101692806).
7. (GlcNAc)2 (Man)4 (PP-Dol)1 <=> (GlcNAc)2 (Man)5 (PP-Dol)1. G10526 + GDP-D-mannose <=> G00006 + GDP (R06128, EC 2.4.1.131). Catalysed by alpha-1,2-mannosyltransferase: ALG11.

This pathway is Metabolic pathways - Mustela putorius furo (domestic ferret).
KEGG pathway mpuf01100
Class: Pathway map
